One subsystem of AGORA2 Streptococcus agalactiae GB00219, a genome-scale metabolic model of Streptococcus agalactiae GB00219, version 2.01: 8 reactions and 8 genes.

1. Alanine Racemase, EC 5.1.1.1
   L-alanine <-> D-alanine  (cytosol)
   Genes: 1154908.3.712.peg
   Rhea 20252; KEGG R00401; MetaNetX MNXR95693

2. D-alanine--D-alanine ligase (EC 6.3.2.4)
   2 D-alanine + ATP -> ADP + D-Alanyl-D-alanine + H+ + phosphate  (cytosol)
   MetaNetX MNXR614

3. N-Acetyl-L-Aspartate Amidohydrolase, EC 3.5.1.15
   N-acetyl-L-aspartate(2-) + H2O -> Acetate + L-aspartate  (cytosol)
   Genes: SAG0317_RS14275
   MetaNetX MNXR101806

4. argininosuccinate synthase, reversible, EC 6.3.4.5
   L-aspartate + ATP + L-citrulline <-> AMP + N(omega)-(L-Arginino)succinate + H+ + Diphosphate  (cytosol)
   Genes: 1154908.3.297_23.peg
   MetaNetX MNXR783

5. Argininosuccinate Lyase, EC 4.3.2.1
   N(omega)-(L-Arginino)succinate <-> L-arginine + Fumarate  (cytosol)
   Genes: 1154908.3.1358_25.peg or 1154908.3.296_26.peg
   Rhea 24023; KEGG R01086; MetaNetX MNXR95948

6. asparagine synthetase, EC 6.3.1.1
   L-aspartate + ATP + Ammonium -> AMP + L-asparagine + H+ + Diphosphate  (cytosol)
   Genes: 1154908.3.513.peg
   MetaNetX MNXR81756

7. L-Asparagine Amidohydrolase / Cyanoamino Acid Metabolism / Nitrogen Metabolism Ec:3.5.1.1 Ec:3.5.1.38
   L-asparagine + H2O -> L-aspartate + Ammonium  (cytosol)
   Genes: 1154908.3.717_15.peg
   MetaNetX MNXR81754

8. Aspartate Transaminase, EC 2.6.1.1
   2-Oxoglutarate + L-aspartate <-> L-glutamate + Oxaloacetate  (cytosol)
   Genes: 1154908.3.587.peg
   Rhea 21827; KEGG R00355; MetaNetX MNXR96079

Subsystem: Alanine and aspartate metabolism